One subsystem of Model Exported from COBRA Toolbox (hongzhonglu/yeast_GEM_multi_omics_analysis), a genome-scale metabolic model of Saccharomyces cerevisiae S288C: 9 reactions and 10 genes.

reaction | equation | compartment | EC | gene rule | PMID
2-dehydropantoate 2-reductase | 2-dehydropantoate + H+ + NADPH -> (R)-pantoate + NADP(+) | cytoplasm | - | PAN5 [YHR063C] | -
pantothenate synthase | (R)-pantoate + ATP + beta-alanine -> (R)-pantothenate + AMP + diphosphate + H+ | cytoplasm | - | PAN6 [YIL145C] | -
pantothenate kinase | (R)-pantothenate + ATP -> (R)-4'-phosphopantothenic acid + ADP + H+ | cytoplasm | - | CAB1 [YDR531W] | -
phosphopantothenate-cysteine ligase | (R)-4'-phosphopantothenic acid + CTP + L-cysteine -> CMP + diphosphate + H+ + N-[(R)-4-phosphonopantothenoyl]-L-cysteine | cytoplasm | - | CAB2 [YIL083C] | -
phosphopantothenoylcysteine decarboxylase | H+ + N-[(R)-4-phosphonopantothenoyl]-L-cysteine -> carbon dioxide + pantetheine 4'-phosphate | cytoplasm | - | CAB3 [YKL088W] and SIS2 [YKR072C] and VHS3 [YOR054C] | -
pantetheine-phosphate adenylyltransferase | ATP + H+ + pantetheine 4'-phosphate -> 3'-dephospho-CoA + diphosphate | cytoplasm | - | CAB4 [YGR277C] | -
dephospho-CoA kinase | 3'-dephospho-CoA + ATP -> ADP + coenzyme A + H+ | cytoplasm | - | CAB5 [YDR196C] | -
3-methyl-2-oxobutanoate hydroxymethyltransferase | 3-methyl-2-oxobutanoate + 5,10-methylenetetrahydrofolate + H2O -> 2-dehydropantoate + THF | cytoplasm | - | ECM31 [YBR176W] | -
panthetheine-phosphate adenylyltransferase | ATP + H+ + pantetheine 4'-phosphate -> 3'-dephospho-CoA + diphosphate | cytoplasm | - | - | -

Genes: PAN5, ECM31, CAB4, CAB1, PAN6, CAB2, CAB3, SIS2, VHS3, CAB5

Subsystem: Pantothenate and coa biosynthesis